Transport [c, lp] in Saccharomyces cerevisiae S288C
Subsystem of The Consensus Genome-Scale Metabolic Model of Yeast (hongzhonglu/digital_cell_course), a genome-scale metabolic model of Saccharomyces cerevisiae S288C. It holds 34 reactions.

1. ergosterol transport (r_1759)
   ergosterol [cytoplasm] <=> ergosterol [lipid particle]
   MetaNetX MNXR97950

2. H+ diffusion (r_1827)
   H+ [cytoplasm] <=> H+ [lipid particle]
   MetaNetX MNXR100765

3. coenzyme A: cytoplasm to LP (r_2125)
   CoA [cytoplasm] <=> CoA [lipid particle]
   Evidence: PMID 22672422
   KEGG R00197; MetaNetX MNXR138960
   Note: MetaNetX ID curated (PR #220)

4. hexadecanoate (n-C16:0) transport, cytoplasm-lipid particle (r_3571)
   palmitate [cytoplasm] <=> palmitate [lipid particle]
   MetaNetX MNXR99101

5. hexadecenoate (n-C16:1) transport, cytoplasm-lipid particle (r_3572)
   palmitoleate [cytoplasm] <=> palmitoleate [lipid particle]

6. octadecanoate (n-C18:0) transport, cytoplasm-lipid particle (r_3573)
   stearate [cytoplasm] <=> stearate [lipid particle]
   MetaNetX MNXR99109

7. octadecenoate (n-C18:1) transport, cytoplasm-lipid particle (r_3574)
   oleate [cytoplasm] <=> oleate [lipid particle]
   MetaNetX MNXR99110

8. lauroyl-CoA transport, cytoplasm-lipid particle (r_3575)
   lauroyl-CoA [cytoplasm] <=> lauroyl-CoA [lipid particle]

9. myristoyl-CoA transport, cytoplasm-lipid particle (r_3576)
   myristoyl-CoA [cytoplasm] <=> myristoyl-CoA [lipid particle]

10. palmitoyl-CoA transport, cytoplasm-lipid particle (r_3577)
   palmitoyl-CoA [cytoplasm] <=> palmitoyl-CoA [lipid particle]
   MetaNetX MNXR103046

11. palmitoleoyl-CoA transport, cytoplasm-lipid particle (r_3578)
   palmitoleoyl-CoA(4-) [cytoplasm] <=> palmitoleoyl-CoA(4-) [lipid particle]

12. stearoyl-CoA transport, cytoplasm-lipid particle (r_3579)
   stearoyl-CoA [cytoplasm] <=> stearoyl-CoA [lipid particle]
   MetaNetX MNXR104598

13. oleoyl-CoA transport, cytoplasm-lipid particle (r_3580)
   oleoyl-CoA [cytoplasm] <=> oleoyl-CoA [lipid particle]
   MetaNetX MNXR128426

14. glycerol 3-phosphate transport, cytoplasm-lipid particle (r_3581)
   glycerol 3-phosphate [cytoplasm] <=> glycerol 3-phosphate [lipid particle]
   MetaNetX MNXR100308

15. dihydroxyacetone phosphate transport, cytoplasm-lipid particle (r_3582)
   dihydroxyacetone phosphate [cytoplasm] <=> dihydroxyacetone phosphate [lipid particle]
   MetaNetX MNXR97366

16. NADPH transport, cytoplasm-lipid particle (r_3583)
   NADPH [cytoplasm] <=> NADPH [lipid particle]
   MetaNetX MNXR101894

17. NADP(+) transport, cytoplasm-lipid particle (r_3584)
   NADP(+) [cytoplasm] <=> NADP(+) [lipid particle]
   MetaNetX MNXR101896

18. ATP transport, cytoplasm-lipid particle (r_3585)
   ATP [cytoplasm] <=> ATP [lipid particle]
   MetaNetX MNXR96140

19. AMP transport, cytoplasm-lipid particle (r_3586)
   AMP [cytoplasm] <=> AMP [lipid particle]
   MetaNetX MNXR95830

20. diphosphate transport, cytoplasm-lipid particle (r_3587)
   diphosphate [cytoplasm] <=> diphosphate [lipid particle]
   MetaNetX MNXR103112

21. diglyceride (1-16:0, 2-16:1) transport, cytoplasm-lipid particle (r_3588)
   diglyceride (1-16:0, 2-16:1) [cytoplasm] <=> diglyceride (1-16:0, 2-16:1) [lipid particle]

22. diglyceride (1-16:1, 2-16:1) transport, cytoplasm-lipid particle (r_3589)
   diglyceride (1-16:1, 2-16:1) [cytoplasm] <=> diglyceride (1-16:1, 2-16:1) [lipid particle]

23. diglyceride (1-18:0, 2-16:1) transport, cytoplasm-lipid particle (r_3590)
   diglyceride (1-18:0, 2-16:1) [cytoplasm] <=> diglyceride (1-18:0, 2-16:1) [lipid particle]

24. diglyceride (1-18:1, 2-16:1) transport, cytoplasm-lipid particle (r_3591)
   diglyceride (1-18:1, 2-16:1) [cytoplasm] <=> diglyceride (1-18:1, 2-16:1) [lipid particle]

25. diglyceride (1-16:0, 2-18:1) transport, cytoplasm-lipid particle (r_3592)
   diglyceride (1-16:0, 2-18:1) [cytoplasm] <=> diglyceride (1-16:0, 2-18:1) [lipid particle]

26. diglyceride (1-16:1, 2-18:1) transport, cytoplasm-lipid particle (r_3593)
   diglyceride (1-16:1, 2-18:1) [cytoplasm] <=> diglyceride (1-16:1, 2-18:1) [lipid particle]

27. diglyceride (1-18:0, 2-18:1) transport, cytoplasm-lipid particle (r_3594)
   diglyceride (1-18:0, 2-18:1) [cytoplasm] <=> diglyceride (1-18:0, 2-18:1) [lipid particle]

28. diglyceride (1-18:1, 2-18:1) transport, cytoplasm-lipid particle (r_3595)
   diglyceride (1-18:1, 2-18:1) [cytoplasm] <=> diglyceride (1-18:1, 2-18:1) [lipid particle]

29. H2O transport, cytoplasm-lipid particle (r_3596)
   H2O [cytoplasm] <=> H2O [lipid particle]
   MetaNetX MNXR98641

30. glycerol transport, lipid particle-cytoplasm (r_3597)
   glycerol [lipid particle] <=> glycerol [cytoplasm]
   MetaNetX MNXR100343

31. docosanoyl-CoA transport, lipid particle-cytoplasm (r_3598)
   docosanoyl-CoA [lipid particle] <=> docosanoyl-CoA [cytoplasm]

32. tetracosanoyl-CoA transport, lipid particle-cytoplasm (r_3599)
   tetracosanoyl-CoA [lipid particle] <=> tetracosanoyl-CoA [cytoplasm]
   MetaNetX MNXR137463

33. hexacosanoyl-CoA transport, lipid particle-cytoplasm (r_3600)
   hexacosanoyl-CoA [lipid particle] <=> hexacosanoyl-CoA [cytoplasm]
   MetaNetX MNXR124347

34. farnesyl diphosphate transport (r_4604)
   farnesyl diphosphate [cytoplasm] <=> farnesyl diphosphate [lipid particle]
   MetaNetX MNXR99646
   Note: added after Gapfilling (PR #185); seed:rxn13290; unknown transporter